One subsystem of P3_C3 (Mvgnu/glyclact), a genome-scale metabolic model of an organism or community that the file does not name: 5 reactions.
The model file names no subsystems; reactions are grouped by the subsystem or pathway that their identifiers have in BiGG, VMH, KEGG or MetaCyc, so a group may be only a fragment of its pathway.

1. Dehydroshikimate dehydratase, EC 4.2.1.118
   3-Dehydroshikimate -> 3,4-Dihydroxybenzoate + H2O  (cytosol)

2. Protocatechuate 3 4 dioxygenase, EC 1.13.11.3
   3,4-Dihydroxybenzoate + O2 -> Cis,cis-Butadiene-1,2,4-tricarboxylate + 2 H+  (cytosol)

3. 3 carboxy cis cis muconate cycloisomerase, EC 5.5.1.2
   Cis,cis-Butadiene-1,2,4-tricarboxylate + H+ -> 4-Carboxymuconolactone  (cytosol)

4. 3-oxoadipate enol-lactone hydrolase, EC 3.1.1.24
   5-Oxo-4,5-dihydrofuran-2-acetate + H2O -> 3-Oxoadipate + H+  (cytosol)

5. 3-oxoadipate CoA-transferase, EC 2.8.3.6
   3-Oxoadipate + Succinyl-CoA -> 3-Oxoadipyl-CoA + Succinate  (cytosol)

Subsystem: Aromatic Compounds Degradation, B Ketoadipate pathway